One subsystem of ecoli_k12_genome (kshitijtandon/fisabio-gapseq-workshop), a genome-scale metabolic model of an organism or community that the file does not name: 6 reactions and 2 genes.

reaction | equation | compartment | EC | gene rule | PMID
S-Adenosyl-L-homocysteine homocysteinylribohydrolase | H2O + S-Adenosyl-homocysteine <-> Adenine + S-Ribosylhomocysteine | cytosol | 3.2.2.9 | NP_414701.1 | -
Methylthioadenosine methylthioribohydrolase | H2O + 5-Methylthioadenosine <-> Adenine + 5-Methylthio-D-ribose | cytosol | 3.2.2.9, 3.2.2.16 | NP_414701.1 | -
5'-deoxyadenosine nuclosidase | H2O + 5'-Deoxyadenosine <-> Adenine + 5'-deoxyribose | cytosol | 3.2.2.9 | NP_414701.1 | -
5'-deoxyadenosine nuclosidase | H2O + 5'-Deoxyadenosine <-> Adenine + 5-Deoxy-D-ribose | cytosol | 3.2.2.9 | NP_414701.1 | -
S-(5-deoxy-D-ribos-5-yl)-L-homocysteine homocysteine-lyase | H2O + S-Ribosylhomocysteine <-> Homocysteine + D-Ribose | cytosol | 4.4.1.21, 3.13.1.2 | NP_417172.1 | -
S-ribosylhomocysteine lyase | S-Ribosylhomocysteine <-> Homocysteine + 4-5-dihydroxy-2-3-pentanedione | cytosol | 4.4.1.21, 3.13.1.2 | NP_417172.1 | -

Subsystem: autoinducer AI-2 biosynthesis I